Transport, Inner Membrane in Escherichia coli str. K-12 substr. MG1655 (part 1 of 3)
Subsystem of iJO1366_updated (auz107/DS_Lab), a genome-scale metabolic model of Escherichia coli str. K-12 substr. MG1655. It holds 334 reactions and 248 genes.

reaction | equation | compartment | EC | gene rule | PMID
12DGR120tipp: 1,2 diacylglycerol transport via flipping (periplasm to cytoplasm, n-C12:0) | 1,2-Diacyl-sn-glycerol (didodecanoyl, n-C12:0) [periplasm] -> 1,2-Diacyl-sn-glycerol (didodecanoyl, n-C12:0) [cytoplasm] | several | - | - | -
12DGR140tipp: 1,2 diacylglycerol transport via flipping (periplasm to cytoplasm, n-C14:0) | 1,2-Diacyl-sn-glycerol (ditetradecanoyl, n-C14:0) [periplasm] -> 1,2-Diacyl-sn-glycerol (ditetradecanoyl, n-C14:0) [cytoplasm] | several | - | - | -
12DGR141tipp: 1,2 diacylglycerol transport via flipping (periplasm to cytoplasm, n-C14:1) | 1,2-Diacyl-sn-glycerol (ditetradec-7-enoyl, n-C14:1) [periplasm] -> 1,2-Diacyl-sn-glycerol (ditetradec-7-enoyl, n-C14:1) [cytoplasm] | several | - | - | -
12DGR160tipp: 1,2 diacylglycerol transport via flipping (periplasm to cytoplasm, n-C16:0) | 1,2-Diacyl-sn-glycerol (dihexadecanoyl, n-C16:0) [periplasm] -> 1,2-Diacyl-sn-glycerol (dihexadecanoyl, n-C16:0) [cytoplasm] | several | - | - | -
12DGR161tipp: 1,2 diacylglycerol transport via flipping (periplasm to cytoplasm, n-C16:1) | 1,2-Diacyl-sn-glycerol (dihexadec-9-enoyl, n-C16:1) [periplasm] -> 1,2-Diacyl-sn-glycerol (dihexadec-9-enoyl, n-C16:1) [cytoplasm] | several | - | - | -
12DGR180tipp: 1,2 diacylglycerol transport via flipping (periplasm to cytoplasm, n-C18:0) | 1,2-Diacyl-sn-glycerol (dioctadecanoyl, n-C18:0) [periplasm] -> 1,2-Diacyl-sn-glycerol (dioctadecanoyl, n-C18:0) [cytoplasm] | several | - | - | -
12DGR181tipp: 1,2 diacylglycerol transport via flipping (periplasm to cytoplasm, n-C18:1) | 1,2-Diacyl-sn-glycerol (dioctadec-11-enoyl, n-C18:1) [periplasm] -> 1,2-Diacyl-sn-glycerol (dioctadec-11-enoyl, n-C18:1) [cytoplasm] | several | - | - | -
12PPDRtpp: (R)-Propane-1,2-diol facilitated transport (periplasm) | (R)-Propane-1,2-diol [periplasm] <-> (R)-Propane-1,2-diol [cytoplasm] | several | - | - | -
12PPDStpp: (S)-Propane-1,2-diol facilitated transport (periplasm) | (S)-Propane-1,2-diol [periplasm] <-> (S)-Propane-1,2-diol [cytoplasm] | several | - | - | -
14GLUCANabcpp: 1,4-alpha-D-glucan transport via ABC system (periplasm) | ATP [cytoplasm] + H2O [cytoplasm] + 1,4-alpha-D-glucan [periplasm] -> 1,4-alpha-D-glucan [cytoplasm] + ADP [cytoplasm] + H+ [cytoplasm] + Phosphate [cytoplasm] | several | - | malE [b4034] and malF [b4033] and malG [b4032] and malK [b4035] | -
23DAPPAt2pp: 2,3-diaminopropionate transport in via proton symport | 2,3-diaminopropionate [periplasm] + H+ [periplasm] -> 2,3-diaminopropionate [cytoplasm] + H+ [cytoplasm] | several | - | - | -
2AGPA120tipp: 2-Acyl-sn-glycero-3-phosphatidate (n-C12:0) transporter via facilitated diffusion (periplasm) | 2-dodecanoyl-sn-glycerol 3-phosphate [periplasm] -> 2-dodecanoyl-sn-glycerol 3-phosphate [cytoplasm] | several | - | lplT [b2835] | -
2AGPA140tipp: 2-Acyl-sn-glycero-3-phosphatidate (n-C14:0) transporter via facilitated diffusion (periplasm) | 2-tetradecanoyl-sn-glycerol 3-phosphate [periplasm] -> 2-tetradecanoyl-sn-glycerol 3-phosphate [cytoplasm] | several | - | lplT [b2835] | -
2AGPA141tipp: 2-Acyl-sn-glycero-3-phosphatidate (n-C14:1) transporter via facilitated diffusion (periplasm) | 2-tetradec-7-enoyl-sn-glycerol 3-phosphate [periplasm] -> 2-tetradec-7-enoyl-sn-glycerol 3-phosphate [cytoplasm] | several | - | lplT [b2835] | -
2AGPA160tipp: 2-Acyl-sn-glycero-3-phosphatidate (n-C16:0) transporter via facilitated diffusion (periplasm) | 2-hexadecanoyl-sn-glycerol 3-phosphate [periplasm] -> 2-hexadecanoyl-sn-glycerol 3-phosphate [cytoplasm] | several | - | lplT [b2835] | -
2AGPA161tipp: 2-Acyl-sn-glycero-3-phosphatidate (n-C16:1) transporter via facilitated diffusion (periplasm) | 2-hexadec-9-enoyl-sn-glycerol 3-phosphate [periplasm] -> 2-hexadec-9-enoyl-sn-glycerol 3-phosphate [cytoplasm] | several | - | lplT [b2835] | -
2AGPA180tipp: 2-Acyl-sn-glycero-3-phosphatidate (n-C18:0) transporter via facilitated diffusion (periplasm) | 2-octadecanoyl-sn-glycerol 3-phosphate [periplasm] -> 2-octadecanoyl-sn-glycerol 3-phosphate [cytoplasm] | several | - | lplT [b2835] | -
2AGPA181tipp: 2-Acyl-sn-glycero-3-phosphatidate (n-C18:1) transporter via facilitated diffusion (periplasm) | 2-octadec-11-enoyl-sn-glycerol 3-phosphate [periplasm] -> 2-octadec-11-enoyl-sn-glycerol 3-phosphate [cytoplasm] | several | - | lplT [b2835] | -
2AGPE120tipp: 2-Acyl-sn-glycero-3-phosphoethanolamine (n-C12:0) transporter via facilitated diffusion (periplasm) | 2-Acyl-sn-glycero-3-phosphoethanolamine (n-C12:0) [periplasm] -> 2-Acyl-sn-glycero-3-phosphoethanolamine (n-C12:0) [cytoplasm] | several | - | lplT [b2835] | -
2AGPE140tipp: 2-Acyl-sn-glycero-3-phosphoethanolamine (n-C14:0) transporter via facilitated diffusion (periplasm) | 2-Acyl-sn-glycero-3-phosphoethanolamine (n-C14:0) [periplasm] -> 2-Acyl-sn-glycero-3-phosphoethanolamine (n-C14:0) [cytoplasm] | several | - | lplT [b2835] | -
2AGPE141tipp: 2-Acyl-sn-glycero-3-phosphoethanolamine (n-C14:1) transporter via facilitated diffusion (periplasm) | 2-Acyl-sn-glycero-3-phosphoethanolamine (n-C14:1) [periplasm] -> 2-Acyl-sn-glycero-3-phosphoethanolamine (n-C14:1) [cytoplasm] | several | - | lplT [b2835] | -
2AGPE160tipp: 2-Acyl-sn-glycero-3-phosphoethanolamine (n-C16:0) transporter via facilitated diffusion (periplasm) | 2-Acyl-sn-glycero-3-phosphoethanolamine (n-C16:0) [periplasm] -> 2-Acyl-sn-glycero-3-phosphoethanolamine (n-C16:0) [cytoplasm] | several | - | lplT [b2835] | -
2AGPE161tipp: 2-Acyl-sn-glycero-3-phosphoethanolamine (n-C16:1) transporter via facilitated diffusion (periplasm) | 2-Acyl-sn-glycero-3-phosphoethanolamine (n-C16:1) [periplasm] -> 2-Acyl-sn-glycero-3-phosphoethanolamine (n-C16:1) [cytoplasm] | several | - | lplT [b2835] | -
2AGPE180tipp: 2-Acyl-sn-glycero-3-phosphoethanolamine (n-C18:0) transporter via facilitated diffusion (periplasm) | 2-Acyl-sn-glycero-3-phosphoethanolamine (n-C18:0) [periplasm] -> 2-Acyl-sn-glycero-3-phosphoethanolamine (n-C18:0) [cytoplasm] | several | - | lplT [b2835] | -
2AGPE181tipp: 2-Acyl-sn-glycero-3-phosphoethanolamine (n-C18:1) transporter via facilitated diffusion (periplasm) | 2-Acyl-sn-glycero-3-phosphoethanolamine (n-C18:1) [periplasm] -> 2-Acyl-sn-glycero-3-phosphoethanolamine (n-C18:1) [cytoplasm] | several | - | lplT [b2835] | -
2AGPG120tipp: 2-Acyl-sn-glycero-3-phosphoglycerol (n-C12:0) transporter via facilitated diffusion (periplasm) | 2-Acyl-sn-glycero-3-phosphoglycerol (n-C12:0) [periplasm] -> 2-Acyl-sn-glycero-3-phosphoglycerol (n-C12:0) [cytoplasm] | several | - | lplT [b2835] | -
2AGPG140tipp: 2-Acyl-sn-glycero-3-phosphoglycerol (n-C14:0) transporter via facilitated diffusion (periplasm) | 2-Acyl-sn-glycero-3-phosphoglycerol (n-C14:0) [periplasm] -> 2-Acyl-sn-glycero-3-phosphoglycerol (n-C14:0) [cytoplasm] | several | - | lplT [b2835] | -
2AGPG141tipp: 2-Acyl-sn-glycero-3-phosphoglycerol (n-C14:1) transporter via facilitated diffusion (periplasm) | 2-Acyl-sn-glycero-3-phosphoglycerol (n-C14:1) [periplasm] -> 2-Acyl-sn-glycero-3-phosphoglycerol (n-C14:1) [cytoplasm] | several | - | lplT [b2835] | -
2AGPG160tipp: 2-Acyl-sn-glycero-3-phosphoglycerol (n-C16:0) transporter via facilitated diffusion (periplasm) | 2-Acyl-sn-glycero-3-phosphoglycerol (n-C16:0) [periplasm] -> 2-Acyl-sn-glycero-3-phosphoglycerol (n-C16:0) [cytoplasm] | several | - | lplT [b2835] | -
2AGPG161tipp: 2-Acyl-sn-glycero-3-phosphoglycerol (n-C16:1) transporter via facilitated diffusion (periplasm) | 2-Acyl-sn-glycero-3-phosphoglycerol (n-C16:1) [periplasm] -> 2-Acyl-sn-glycero-3-phosphoglycerol (n-C16:1) [cytoplasm] | several | - | lplT [b2835] | -
2AGPG180tipp: 2-Acyl-sn-glycero-3-phosphoglycerol (n-C18:0) transporter via facilitated diffusion (periplasm) | 2-Acyl-sn-glycero-3-phosphoglycerol (n-C18:0) [periplasm] -> 2-Acyl-sn-glycero-3-phosphoglycerol (n-C18:0) [cytoplasm] | several | - | lplT [b2835] | -
2AGPG181tipp: 2-Acyl-sn-glycero-3-phosphoglycerol (n-C18:1) transporter via facilitated diffusion (periplasm) | 2-Acyl-sn-glycero-3-phosphoglycerol (n-C18:1) [periplasm] -> 2-Acyl-sn-glycero-3-phosphoglycerol (n-C18:1) [cytoplasm] | several | - | lplT [b2835] | -
3HPPtpp: 3-hydroxypropionate transport via proton symport (periplasm) | 3-Hydroxypropanoate [cytoplasm] + H+ [cytoplasm] -> 3-Hydroxypropanoate [periplasm] + H+ [periplasm] | several | - | - | -
5DGLCNt2rpp: 5-Dehydro-D-gluconate transport via proton symport, reversible (periplasm) | 5-Dehydro-D-gluconate [periplasm] + H+ [periplasm] <-> 5-Dehydro-D-gluconate [cytoplasm] + H+ [cytoplasm] | several | - | idnT [b4265] | -
5MTRtpp: 5-Methylthio-D-ribose transport via proton symport (periplasm) | 5-Methylthio-D-ribose [cytoplasm] + H+ [cytoplasm] -> 5-Methylthio-D-ribose [periplasm] + H+ [periplasm] | several | - | - | -
ACACt2pp: acetoacetate transport via proton symport  (periplasm) | Acetoacetate [periplasm] + H+ [periplasm] <-> Acetoacetate [cytoplasm] + H+ [cytoplasm] | several | - | atoE [b2223] | -
ACALDtpp: acetaldehyde reversible transport (periplasm) | Acetaldehyde [periplasm] <-> Acetaldehyde [cytoplasm] | several | - | none (spontaneous) | -
ACGAptspp: N-Acetyl-D-glucosamine transport via PEP:Pyr PTS  (periplasm) | Phosphoenolpyruvate [cytoplasm] + N-Acetyl-D-glucosamine [periplasm] -> N-Acetyl-D-glucosamine 6-phosphate [cytoplasm] + Pyruvate [cytoplasm] | several | - | (crr [b2417] and ptsG [b1101] and ptsH [b2415] and ptsI [b2416]) or (nagE [b0679] and ptsH [b2415] and ptsI [b2416]) | -
PYRt2rpp: pyruvate reversible transport via proton symport (periplasm) | H+ [periplasm] + Pyruvate [periplasm] <-> H+ [cytoplasm] + Pyruvate [cytoplasm] | several | - | - | -
ACMANAptspp: N-acetyl-D-mannosamine transport via PTS  (periplasm) | Phosphoenolpyruvate [cytoplasm] + N-Acetyl-D-mannosamine [periplasm] -> N-Acetyl-D-mannosamine 6-phosphate [cytoplasm] + Pyruvate [cytoplasm] | several | - | manX [b1817] and manY [b1818] and manZ [b1819] and ptsH [b2415] and ptsI [b2416] | -
ACMUMptspp: N-acetylmuramate transport via PEP:Pyr PTS (periplasm) | Phosphoenolpyruvate [cytoplasm] + N-Acetylmuramate [periplasm] -> N-acetylmuramate 6-phosphate [cytoplasm] + Pyruvate [cytoplasm] | several | - | crr [b2417] and murP [b2429] and ptsH [b2415] and ptsI [b2416] | -
ACNAMt2pp: N-acetylneuraminate proton symport (periplasm) | N-Acetylneuraminate [periplasm] + H+ [periplasm] -> N-Acetylneuraminate [cytoplasm] + H+ [cytoplasm] | several | - | nanT [b3224] | -
ACSERtpp: O-Acetyl-L-serine export via facilitated transport | O-Acetyl-L-serine [cytoplasm] -> O-Acetyl-L-serine [periplasm] | several | - | eamB [b2578] or eamA [b1533] | -
ACt2rpp: acetate reversible transport via proton symport (periplasm) | Acetate [periplasm] + H+ [periplasm] <-> Acetate [cytoplasm] + H+ [cytoplasm] | several | - | - | -
ACt4pp: Na+/Acetate symport (periplasm) | Acetate [periplasm] + Sodium [periplasm] -> Acetate [cytoplasm] + Sodium [cytoplasm] | several | - | actP [b4067] | -
ADEt2rpp: adenine transport via proton symport (reversible) (periplasm) | Adenine [periplasm] + H+ [periplasm] <-> Adenine [cytoplasm] + H+ [cytoplasm] | several | - | xanP [b3654] or adeP [b3714] | -
ADNt2pp: adenosine transport in via proton symport (periplasm) | Adenosine [periplasm] + H+ [periplasm] -> Adenosine [cytoplasm] + H+ [cytoplasm] | several | - | nupG [b2964] or nupC [b2393] | -
ADNt2rpp: adenosine transport in via proton symport, reversible (periplasm) | Adenosine [periplasm] + H+ [periplasm] <-> Adenosine [cytoplasm] + H+ [cytoplasm] | several | - | xapB [b2406] | -
ADOCBLabcpp: Adenosylcobalamin transport via ABC system (periplasm) | ATP [cytoplasm] + H2O [cytoplasm] + Adenosylcobalamin [periplasm] -> Adenosylcobalamin [cytoplasm] + ADP [cytoplasm] + H+ [cytoplasm] + Phosphate [cytoplasm] | several | - | btuC [b1711] and btuD [b1709] and btuF [b0158] | -
AKGt2rpp: 2-oxoglutarate reversible transport via symport (periplasm) | 2-Oxoglutarate [periplasm] + H+ [periplasm] <-> 2-Oxoglutarate [cytoplasm] + H+ [cytoplasm] | several | - | kgtP [b2587] | -
ALAALAabcpp: D-alanyl-D-alanine (DalaDala) transport via ABC system (periplasm) | ATP [cytoplasm] + H2O [cytoplasm] + D-Alanyl-D-alanine [periplasm] -> ADP [cytoplasm] + D-Alanyl-D-alanine [cytoplasm] + H+ [cytoplasm] + Phosphate [cytoplasm] | several | - | (ddpA [b1487] and ddpB [b1486] and ddpC [b1485] and ddpD [b1484] and ddpF [b1483]) or (dppA [b3544] and dppB [b3543] and dppC [b3542] and dppD [b3541] and dppF [b3540]) | -
ALAabcpp: L-alanine transport via ABC system (periplasm) | ATP [cytoplasm] + H2O [cytoplasm] + L-Alanine [periplasm] -> ADP [cytoplasm] + L-Alanine [cytoplasm] + H+ [cytoplasm] + Phosphate [cytoplasm] | several | - | livF [b3454] and livG [b3455] and livH [b3457] and livJ [b3460] and livM [b3456] | -
ALAt2rpp: L-alanine reversible transport via proton symport (periplasm) | L-Alanine [periplasm] + H+ [periplasm] <-> L-Alanine [cytoplasm] + H+ [cytoplasm] | several | - | - | -
ALAt2pp: L-alanine transport in via proton symport (periplasm) | L-Alanine [periplasm] + H+ [periplasm] -> L-Alanine [cytoplasm] + H+ [cytoplasm] | several | - | cycA [b4208] | -
ALAt4pp: L-alanine transport in via sodium symport (periplasm) | L-Alanine [periplasm] + Sodium [periplasm] -> L-Alanine [cytoplasm] + Sodium [cytoplasm] | several | - | yaaJ [b0007] | -
ALLTNt2rpp: allantoin transport in via proton symport (periplasm) | Allantoin [periplasm] + H+ [periplasm] <-> Allantoin [cytoplasm] + H+ [cytoplasm] | several | - | allW [b0511] | -
ALLabcpp: D-allose transport via ABC system (periplasm) | ATP [cytoplasm] + H2O [cytoplasm] + D-Allose [periplasm] -> ADP [cytoplasm] + D-Allose [cytoplasm] + H+ [cytoplasm] + Phosphate [cytoplasm] | several | - | alsA [b4087] and alsB [b4088] and alsC [b4086] | -
ARBTNabcpp: aerobactin transport via ABC system (periplasm) | ATP [cytoplasm] + H2O [cytoplasm] + Aerobactin [periplasm] -> ADP [cytoplasm] + Aerobactin [cytoplasm] + H+ [cytoplasm] + Phosphate [cytoplasm] | several | - | fhuB [b0153] and fhuC [b0151] and fhuD [b0152] | -
ARBTptspp: arbutin transport via PEP:Pyr PTS (periplasm) | Phosphoenolpyruvate [cytoplasm] + Arbutin [periplasm] -> Arbutin 6-phosphate [cytoplasm] + Pyruvate [cytoplasm] | several | - | (bglF [b3722] and ptsH [b2415] and ptsI [b2416]) or (ascF [b2715] and ptsH [b2415] and ptsI [b2416]) | -
ASCBptspp: L-ascorbate transport via PEP:Pyr PTS (periplasm) | Phosphoenolpyruvate [cytoplasm] + L-Ascorbate [periplasm] -> L-ascorbate-6-phosphate [cytoplasm] + Pyruvate [cytoplasm] | several | - | ptsH [b2415] and ptsI [b2416] and ulaC [b4195] and ulaB [b4194] and ulaA [b4193] | -
ASNabcpp: L-asparagine transport via ABC system (periplasm) | ATP [cytoplasm] + H2O [cytoplasm] + L-Asparagine [periplasm] -> ADP [cytoplasm] + L-Asparagine [cytoplasm] + H+ [cytoplasm] + Phosphate [cytoplasm] | several | - | - | -
ASNt2rpp: L-asparagine reversible transport via proton symport (periplasm) | L-Asparagine [periplasm] + H+ [periplasm] <-> L-Asparagine [cytoplasm] + H+ [cytoplasm] | several | - | ansP [b1453] | -
ASO3t8pp: arsenite efflux via ATP hydrolysis (periplasm) | arsenite [cytoplasm] + ATP [cytoplasm] + H2O [cytoplasm] -> ADP [cytoplasm] + H+ [cytoplasm] + Phosphate [cytoplasm] + arsenite [periplasm] | several | 3.6.3.16 | arsB [b3502] | -
ASPabcpp: L-aspartate transport via ABC system (periplasm) | ATP [cytoplasm] + H2O [cytoplasm] + L-Aspartate [periplasm] -> ADP [cytoplasm] + L-Aspartate [cytoplasm] + H+ [cytoplasm] + Phosphate [cytoplasm] | several | 3.6.3.21 | gltI [b0655] and gltJ [b0654] and gltK [b0653] and gltL [b0652] | -
ASPt2rpp: L-aspartate transport in via proton symport (periplasm) reversible | L-Aspartate [periplasm] + H+ [periplasm] <-> L-Aspartate [cytoplasm] + H+ [cytoplasm] | several | - | - | -
SUCASPtpp: succinate:aspartate antiporter (periplasm) | Succinate [cytoplasm] + L-Aspartate [periplasm] <-> L-Aspartate [cytoplasm] + Succinate [periplasm] | several | - | dcuA [b4138] or dcuB [b4123] or dcuC [b0621] | - Closed in the default model.
SUCCt2_2pp: succinate transport via proton symport (2 H) (periplasm) | 2 H+ [periplasm] + Succinate [periplasm] -> 2 H+ [cytoplasm] + Succinate [cytoplasm] | several | - | dctA [b3528] | -
CITt7pp: Citrate transport via succinate antiport (periplasm) | Succinate [cytoplasm] + Citrate [periplasm] -> Citrate [cytoplasm] + Succinate [periplasm] | several | - | citT [b0612] | -
CITt3pp: citrate transport out via proton antiport (periplasm) | Citrate [cytoplasm] + H+ [periplasm] -> H+ [cytoplasm] + Citrate [periplasm] | several | - | - | -
SUCCt2_3pp: Succintate transport via proton symport (3 H) (periplasm) | 3 H+ [periplasm] + Succinate [periplasm] -> 3 H+ [cytoplasm] + Succinate [cytoplasm] | several | - | dcuB [b4123] or dcuA [b4138] | -
SUCCt3pp: succinate transport out via proton antiport (periplasm) | Succinate [cytoplasm] + H+ [periplasm] -> H+ [cytoplasm] + Succinate [periplasm] | several | - | - | -
SUCFUMtpp: succinate:fumarate antiporter (periplasm) | Succinate [cytoplasm] + Fumarate [periplasm] <-> Fumarate [cytoplasm] + Succinate [periplasm] | several | - | dcuB [b4123] or dcuC [b0621] or dcuA [b4138] | - Closed in the default model.
SUCMALtpp: succinate:malate antiporter (periplasm) | Succinate [cytoplasm] + L-Malate [periplasm] <-> L-Malate [cytoplasm] + Succinate [periplasm] | several | - | dcuA [b4138] or dcuB [b4123] or dcuC [b0621] | - Closed in the default model.
MALt3pp: L-malate transport out via proton antiport (periplasm) | L-Malate [cytoplasm] + H+ [periplasm] -> H+ [cytoplasm] + L-Malate [periplasm] | several | - | - | -
MALt2_2pp: Malate transport via proton symport (2 H) (periplasm) | 2 H+ [periplasm] + L-Malate [periplasm] -> 2 H+ [cytoplasm] + L-Malate [cytoplasm] | several | - | dctA [b3528] | -
MALt2_3pp: Malate transport via proton symport (3 H) (periplasm) | 3 H+ [periplasm] + L-Malate [periplasm] -> 3 H+ [cytoplasm] + L-Malate [cytoplasm] | several | - | dcuB [b4123] or dcuA [b4138] | -
SUCTARTtpp: succinate:D-tartrate antiporter (periplasm) | Succinate [cytoplasm] + D-tartrate [periplasm] <-> D-tartrate [cytoplasm] + Succinate [periplasm] | several | - | dcuB [b4123] | - Closed in the default model.
TARTRt7pp: Tartrate/succinate antiporter (periplasm) | Succinate [cytoplasm] + L-tartrate [periplasm] <-> L-tartrate [cytoplasm] + Succinate [periplasm] | several | - | ttdT [b3063] | -
ASPt2_2pp: Aspartate transport via proton symport (2 H) (periplasm) | L-Aspartate [periplasm] + 2 H+ [periplasm] -> L-Aspartate [cytoplasm] + 2 H+ [cytoplasm] | several | - | dctA [b3528] | -
ASPt2_3pp: L-asparate transport via proton symport (3 H) (periplasm) | L-Aspartate [periplasm] + 3 H+ [periplasm] -> L-Aspartate [cytoplasm] + 3 H+ [cytoplasm] | several | - | dcuA [b4138] or dcuB [b4123] | -
ASPt2pp: L-aspartate transport in via proton symport (periplasm) | L-Aspartate [periplasm] + H+ [periplasm] -> L-Aspartate [cytoplasm] + H+ [cytoplasm] | several | - | gltP [b4077] | -
BALAt2pp: beta-alanine transport in via proton symport (periplasm) | beta-Alanine [periplasm] + H+ [periplasm] -> beta-Alanine [cytoplasm] + H+ [cytoplasm] | several | - | cycA [b4208] | -
BTNt2ipp: Biotin transport via proton symport (periplasm) | Biotin [periplasm] + H+ [periplasm] -> Biotin [cytoplasm] + H+ [cytoplasm] | several | - | - | -
BUTSO3abcpp: butanesulfonate transport via ABC system (periplasm) | ATP [cytoplasm] + H2O [cytoplasm] + butanesulfonate [periplasm] -> ADP [cytoplasm] + butanesulfonate [cytoplasm] + H+ [cytoplasm] + Phosphate [cytoplasm] | several | - | (ssuA [b0936] and ssuB [b0933] and ssuC [b0934]) or (tauA [b0365] and tauB [b0366] and tauC [b0367]) | -
BUTt2rpp: Butyrate transport via proton symport, reversible (periplasm) | Butyrate (n-C4:0) [periplasm] + H+ [periplasm] <-> Butyrate (n-C4:0) [cytoplasm] + H+ [cytoplasm] | several | - | atoE [b2223] | -
CBIuabcpp: Cobinamide transport via ABC system (uptake, periplasm) | ATP [cytoplasm] + H2O [cytoplasm] + Cobinamide [periplasm] -> ADP [cytoplasm] + Cobinamide [cytoplasm] + H+ [cytoplasm] + Phosphate [cytoplasm] | several | 3.6.3.33 | btuC [b1711] and btuD [b1709] and btuF [b0158] | -
CBL1abcpp: Cob(1)alamin transport via ABC system (periplasm) | ATP [cytoplasm] + H2O [cytoplasm] + Cob(I)alamin [periplasm] -> ADP [cytoplasm] + Cob(I)alamin [cytoplasm] + H+ [cytoplasm] + Phosphate [cytoplasm] | several | 3.6.3.33 | btuC [b1711] and btuD [b1709] and btuF [b0158] | -
CGLYabcpp: L-Cysteinylglycine (Cys-Gly) transport via ABC system (periplasm) | ATP [cytoplasm] + H2O [cytoplasm] + Cys-Gly [periplasm] -> ADP [cytoplasm] + Cys-Gly [cytoplasm] + H+ [cytoplasm] + Phosphate [cytoplasm] | several | - | dppA [b3544] and dppB [b3543] and dppC [b3542] and dppD [b3541] and dppF [b3540] | -
CHLabcpp: choline transport via ABC system (periplasm) | ATP [cytoplasm] + H2O [cytoplasm] + Choline [periplasm] -> ADP [cytoplasm] + Choline [cytoplasm] + H+ [cytoplasm] + Phosphate [cytoplasm] | several | - | yehW [b2128] and yehX [b2129] and yehY [b2130] and osmF [b2131] | -
CHLt2pp: choline transport via proton symport (periplasm) | Choline [periplasm] + H+ [periplasm] -> Choline [cytoplasm] + H+ [cytoplasm] | several | - | betT [b0314] or yeaV [b1801] | -
CHTBSptspp: chitobiose transport via PEP:Pyr PTS (periplasm) | Phosphoenolpyruvate [cytoplasm] + N,N'-diacetylchitobiose [periplasm] -> diacetylchitobiose-6-phosphate [cytoplasm] + Pyruvate [cytoplasm] | several | - | ptsI [b2416] | -
CO2tpp: CO2 transporter via diffusion (periplasm) | CO2 [periplasm] <-> CO2 [cytoplasm] | several | - | none (spontaneous) | -
CPGNabcpp: coprogen transport via ABC system (periplasm) | ATP [cytoplasm] + H2O [cytoplasm] + coprogen [periplasm] -> ADP [cytoplasm] + coprogen [cytoplasm] + H+ [cytoplasm] + Phosphate [cytoplasm] | several | - | fhuB [b0153] and fhuC [b0151] and fhuD [b0152] | -
CRNabcpp: L-carnitine transport via ABC system (periplasm) | ATP [cytoplasm] + H2O [cytoplasm] + L-Carnitine [periplasm] -> ADP [cytoplasm] + L-Carnitine [cytoplasm] + H+ [cytoplasm] + Phosphate [cytoplasm] | several | - | proV [b2677] and proW [b2678] and proX [b2679] | -
CRNt2rpp: L-carnitine outward transport (H+ antiport) | L-Carnitine [periplasm] + H+ [periplasm] <-> L-Carnitine [cytoplasm] + H+ [cytoplasm] | several | - | proP [b4111] | -
CRNt7pp: Carnitine/butyrobetaine antiporter (periplasm) | gamma-butyrobetaine [cytoplasm] + L-Carnitine [periplasm] -> L-Carnitine [cytoplasm] + gamma-butyrobetaine [periplasm] | several | - | caiT [b0040] | -
CSNt2pp: cytosine transport in via proton symport (periplasm) | Cytosine [periplasm] + H+ [periplasm] -> Cytosine [cytoplasm] + H+ [cytoplasm] | several | - | codB [b0336] | -
CTBTabcpp: crotonobetaine transport via ABC system (periplasm) | ATP [cytoplasm] + H2O [cytoplasm] + crotonobetaine [periplasm] -> ADP [cytoplasm] + crotonobetaine [cytoplasm] + H+ [cytoplasm] + Phosphate [cytoplasm] | several | - | proV [b2677] and proW [b2678] and proX [b2679] | -
CTBTt2rpp: cronobetaine outward transport (H+ antiport) | crotonobetaine [periplasm] + H+ [periplasm] <-> crotonobetaine [cytoplasm] + H+ [cytoplasm] | several | - | proP [b4111] | -
CYNTt2pp: Cyanate transport via proton symport (periplasm) | Cyanate [periplasm] + H+ [periplasm] -> Cyanate [cytoplasm] + H+ [cytoplasm] | several | - | cynX [b0341] | -
CYSDabcpp: D-cysteine uptake via ABC system (periplasm) | ATP [cytoplasm] + H2O [cytoplasm] + D-Cysteine [periplasm] -> ADP [cytoplasm] + D-Cysteine [cytoplasm] + H+ [cytoplasm] + Phosphate [cytoplasm] | several | - | - | -
CYTDt2pp: cytidine transport in via proton symport (periplasm) | Cytidine [periplasm] + H+ [periplasm] -> Cytidine [cytoplasm] + H+ [cytoplasm] | several | - | nupC [b2393] or nupG [b2964] | -
CYTDt2rpp: cytidine transport in via proton symport, reversible (periplasm) | Cytidine [periplasm] + H+ [periplasm] <-> Cytidine [cytoplasm] + H+ [cytoplasm] | several | - | xapB [b2406] | -
D_LACt2pp: D-lactate transport via proton symport (periplasm) | H+ [periplasm] + D-Lactate [periplasm] <-> H+ [cytoplasm] + D-Lactate [cytoplasm] | several | - | lldP [b3603] or glcA [b2975] | -
DADNt2pp: deoxyadenosine transport in via proton symport (periplasm) | Deoxyadenosine [periplasm] + H+ [periplasm] -> Deoxyadenosine [cytoplasm] + H+ [cytoplasm] | several | - | nupG [b2964] or nupC [b2393] | -
DALAt2pp: D-alanine transport in via proton symport (periplasm) | D-Alanine [periplasm] + H+ [periplasm] -> D-Alanine [cytoplasm] + H+ [cytoplasm] | several | - | cycA [b4208] | -
DAPabcpp: M-diaminopimelic acid ABC transport (periplasm) | ATP [cytoplasm] + H2O [cytoplasm] + meso-2,6-Diaminoheptanedioate [periplasm] -> meso-2,6-Diaminoheptanedioate [cytoplasm] + ADP [cytoplasm] + H+ [cytoplasm] + Phosphate [cytoplasm] | several | - | - | -
DCYTt2pp: deoxycytidine transport in via proton symport (periplasm) | Deoxycytidine [periplasm] + H+ [periplasm] -> Deoxycytidine [cytoplasm] + H+ [cytoplasm] | several | - | nupC [b2393] or nupG [b2964] | -
DDGLCNt2rpp: 2-dehydro-3-deoxy-D-gluconate transport via proton symport, reversible (periplasm) | 2-Dehydro-3-deoxy-D-gluconate [periplasm] + H+ [periplasm] <-> 2-Dehydro-3-deoxy-D-gluconate [cytoplasm] + H+ [cytoplasm] | several | - | kdgT [b3909] | -
DGSNt2pp: deoxyguanosine transport in via proton symport (periplasm) | Deoxyguanosine [periplasm] + H+ [periplasm] -> Deoxyguanosine [cytoplasm] + H+ [cytoplasm] | several | - | nupG [b2964] | -
DHAtpp: Dihydroxyacetone transport via facilitated diffusion (periplasm) | Dihydroxyacetone [periplasm] <-> Dihydroxyacetone [cytoplasm] | several | - | - | -
DINSt2pp: deoxyinosine transport in via proton symport (periplasm) | Deoxyinosine [periplasm] + H+ [periplasm] -> Deoxyinosine [cytoplasm] + H+ [cytoplasm] | several | - | nupG [b2964] | -
DMSOtpp: Dimethyl sulfoxide transport via diffusion (periplasm) | Dimethyl sulfoxide [periplasm] <-> Dimethyl sulfoxide [cytoplasm] | several | - | none (spontaneous) | -
DSERt2pp: D-serine transport in via proton symport (periplasm) | H+ [periplasm] + D-Serine [periplasm] -> H+ [cytoplasm] + D-Serine [cytoplasm] | several | - | cycA [b4208] | -
DURIt2pp: deoxyuridine transport in via proton symport (periplasm) | Deoxyuridine [periplasm] + H+ [periplasm] -> Deoxyuridine [cytoplasm] + H+ [cytoplasm] | several | - | nupG [b2964] or nupC [b2393] | -
ETHAt2pp: ethanolamine transport in via proton symport | Ethanolamine [periplasm] + H+ [periplasm] -> Ethanolamine [cytoplasm] + H+ [cytoplasm] | several | - | - | -